Sulfur cycle - Thermocaproicibacter melissae
KEGG pathway tmel01320
Organism: Thermocaproicibacter melissae (Prokaryotes > Bacteria > Clostridia > Thermocaproicibacter)
Projected from a reference pathway through KEGG orthologs, so not all of it need apply to this organism.
Class: Pathway map

Sulfur is one of the six most common chemical elements CHNOPS that constitute living organisms. This map shows a biogeochemical cycle of sulfur compounds and how different microorganisms are responsible for chemical transformations under different environments including atmospheric, hydrospheric and lithospheric environments. Details of chemical reactions and responsible enzymes are shown in map00920 for Sulfur metabolism. Here chemical transformations are represented by KEGG modules, including sulfur reduction from elemental sulfur to hydrogen sulfide by sulfur-reducing bacteria and archaea, sulfide oxidation from hydrogen sulfide to elemental sulfur by sulfur-oxidizing phototrophs, sulfur oxidataion from thiosulfate to sulfate by sulfur-oxidizing chemotrophs, dissimilatory sulfate reduction by sulfate-reducing bacteria and archaea, and assimilatory sulfate reduction by both prokaryotes and eukaryotes excluding animals.

Reactions:
- Hydrogen sulfide => L-Cysteine. O-Acetyl-L-serine + Hydrogen sulfide <=> L-Cysteine + Acetate (R00897, EC 2.5.1.47). Catalysed by cysteine synthase: cysK (NOG13_01230).

Modules complete in this genome:
- Cysteine biosynthesis, serine => cysteine (M00021)
